Transport reactions in Homo sapiens (part 16 of 20)
Subsystem of blankName (saracardoso/Metabolic_Models), a genome-scale metabolic model of Homo sapiens. It holds 4034 reactions and 586 genes.

3118. Transport of ProValGln, Extracellular
   H+ [extracellular] + Prolyl-Valyl-Glutamine [extracellular] → H+ [cytosol] + Prolyl-Valyl-Glutamine [cytosol]
   Genes: SLC15A1 or SLC15A2 Closed in the default model.

3119. Transport of SerArgAla, Extracellular
   H+ [extracellular] + Seryl-Arginyl-Alanine [extracellular] → H+ [cytosol] + Seryl-Arginyl-Alanine [cytosol]
   Genes: SLC15A1 or SLC15A2 Closed in the default model.

3120. Transport of SerArgTrp, Extracellular
   H+ [extracellular] + Seryl-Arginyl-Tryptophan [extracellular] → H+ [cytosol] + Seryl-Arginyl-Tryptophan [cytosol]
   Genes: SLC15A1 or SLC15A2 Closed in the default model.

3121. Transport of SerCysArg, Extracellular
   H+ [extracellular] + Seryl-Cysteinyl-Arginine [extracellular] → H+ [cytosol] + Seryl-Cysteinyl-Arginine [cytosol]
   Genes: SLC15A1 or SLC15A2 Closed in the default model.

3122. Transport of SerGlyGlu, Extracellular
   H+ [extracellular] + Seryl-Glycyl-Glutamate [extracellular] → H+ [cytosol] + Seryl-Glycyl-Glutamate [cytosol]
   Genes: SLC15A1 or SLC15A2 Closed in the default model.

3123. Transport of SerLysHis, Extracellular
   H+ [extracellular] + Seryl-Lysyl-Histidine [extracellular] → H+ [cytosol] + Seryl-Lysyl-Histidine [cytosol]
   Genes: SLC15A1 or SLC15A2 Closed in the default model.

3124. Transport of SerPheLys, Extracellular
   H+ [extracellular] + Seryl-Phenylalanyl-Lysine [extracellular] → H+ [cytosol] + Seryl-Phenylalanyl-Lysine [cytosol]
   Genes: SLC15A1 or SLC15A2 Closed in the default model.

3125. Transport of SerTrpHis, Extracellular
   H+ [extracellular] + Seryl-Tryptophanyl-Histidine [extracellular] → H+ [cytosol] + Seryl-Tryptophanyl-Histidine [cytosol]
   Genes: SLC15A1 or SLC15A2 Closed in the default model.

3126. Transport of ThrArgtyr, Extracellular
   H+ [extracellular] + Threonyl-Arginyl-Tyrosine [extracellular] → H+ [cytosol] + Threonyl-Arginyl-Tyrosine [cytosol]
   Genes: SLC15A1 or SLC15A2 Closed in the default model.

3127. Transport of ThrAsntyr, Extracellular
   H+ [extracellular] + Threonyl-Asparaginyl-Tyrosine [extracellular] → H+ [cytosol] + Threonyl-Asparaginyl-Tyrosine [cytosol]
   Genes: SLC15A1 or SLC15A2 Closed in the default model.

3128. Transport of ThrGlnGlu, Extracellular
   H+ [extracellular] + Threonyl-Glutaminyl-Glutamate [extracellular] → H+ [cytosol] + Threonyl-Glutaminyl-Glutamate [cytosol]
   Genes: SLC15A1 or SLC15A2 Closed in the default model.

3129. Transport of ThrGlntyr, Extracellular
   H+ [extracellular] + Threonyl-Glutaminyl-Tyrosine [extracellular] → H+ [cytosol] + Threonyl-Glutaminyl-Tyrosine [cytosol]
   Genes: SLC15A1 or SLC15A2 Closed in the default model.

3130. Transport of ThrHisHis, Extracellular
   H+ [extracellular] + Threonyl-Histidinyl-Histidine [extracellular] → H+ [cytosol] + Threonyl-Histidinyl-Histidine [cytosol]
   Genes: SLC15A1 or SLC15A2 Closed in the default model.

3131. Transport of ThrIleArg, Extracellular
   H+ [extracellular] + Threonyl-Isoleucyl-Arginine [extracellular] → H+ [cytosol] + Threonyl-Isoleucyl-Arginine [cytosol]
   Genes: SLC15A1 or SLC15A2 Closed in the default model.

3132. Transport of ThrMetArg, Extracellular
   H+ [extracellular] + Threonyl-Methionyl-Arginine [extracellular] → H+ [cytosol] + Threonyl-Methionyl-Arginine [cytosol]
   Genes: SLC15A1 or SLC15A2 Closed in the default model.

3133. Transport of ThrPheArg, Extracellular
   H+ [extracellular] + Threonyl-Phenylalanyl-Arginine [extracellular] → H+ [cytosol] + Threonyl-Phenylalanyl-Arginine [cytosol]
   Genes: SLC15A1 or SLC15A2 Closed in the default model.

3134. Transport of ThrSerArg, Extracellular
   H+ [extracellular] + Threonyl-Seryl-Arginine [extracellular] → H+ [cytosol] + Threonyl-Seryl-Arginine [cytosol]
   Genes: SLC15A1 or SLC15A2 Closed in the default model.

3135. Transport of ThrThrArg, Extracellular
   H+ [extracellular] + Threonyl-Threonyl-Arginine [extracellular] → H+ [cytosol] + Threonyl-Threonyl-Arginine [cytosol]
   Genes: SLC15A1 or SLC15A2 Closed in the default model.

3136. Transport of ThrtyrMet, Extracellular
   H+ [extracellular] + Threonyl-Tyrosyl-Methionine [extracellular] → H+ [cytosol] + Threonyl-Tyrosyl-Methionine [cytosol]
   Genes: SLC15A1 or SLC15A2 Closed in the default model.

3137. Transport of TrpAlaPro, Extracellular
   H+ [extracellular] + Tryptophanyl-Alanyl-Proline [extracellular] → H+ [cytosol] + Tryptophanyl-Alanyl-Proline [cytosol]
   Genes: SLC15A1 or SLC15A2 Closed in the default model.

3138. Transport of TrpArgAla, Extracellular
   H+ [extracellular] + Tryptophanyl-Arginyl-Alanine [extracellular] → H+ [cytosol] + Tryptophanyl-Arginyl-Alanine [cytosol]
   Genes: SLC15A1 or SLC15A2 Closed in the default model.

3139. Transport of TrpAspAsp, Extracellular
   H+ [extracellular] + Tryptophanyl-Aspartyl-Aspartate [extracellular] → H+ [cytosol] + Tryptophanyl-Aspartyl-Aspartate [cytosol]
   Genes: SLC15A1 or SLC15A2 Closed in the default model.

3140. Transport of TrpGlnGln, Extracellular
   H+ [extracellular] + Tryptophanyl-Glutaminyl-Glutamine [extracellular] → H+ [cytosol] + Tryptophanyl-Glutaminyl-Glutamine [cytosol]
   Genes: SLC15A1 or SLC15A2 Closed in the default model.

3141. Transport of TrpGluGly, Extracellular
   H+ [extracellular] + Tryptophanyl-Glutamyl-Glycine [extracellular] → H+ [cytosol] + Tryptophanyl-Glutamyl-Glycine [cytosol]
   Genes: SLC15A1 or SLC15A2 Closed in the default model.

3142. Transport of TrpGluLeu, Extracellular
   H+ [extracellular] + Tryptophanyl-Glutamyl-Leucine [extracellular] → H+ [cytosol] + Tryptophanyl-Glutamyl-Leucine [cytosol]
   Genes: SLC15A1 or SLC15A2 Closed in the default model.

3143. Transport of TrpGluPro, Extracellular
   H+ [extracellular] + Tryptophanyl-Glutamyl-Proline [extracellular] → H+ [cytosol] + Tryptophanyl-Glutamyl-Proline [cytosol]
   Genes: SLC15A1 or SLC15A2 Closed in the default model.

3144. Transport of TrpGlutyr, Extracellular
   H+ [extracellular] + Tryptophanyl-Glutamyl-Tyrosine [extracellular] → H+ [cytosol] + Tryptophanyl-Glutamyl-Tyrosine [cytosol]
   Genes: SLC15A1 or SLC15A2 Closed in the default model.

3145. Transport of TrpGlyLeu, Extracellular
   H+ [extracellular] + Tryptophanyl-Glycyl-Leucine [extracellular] → H+ [cytosol] + Tryptophanyl-Glycyl-Leucine [cytosol]
   Genes: SLC15A1 or SLC15A2 Closed in the default model.

3146. Transport of TrpGlyPhe, Extracellular
   H+ [extracellular] + Tryptophanyl-Glycyl-Phenylalanine [extracellular] → H+ [cytosol] + Tryptophanyl-Glycyl-Phenylalanine [cytosol]
   Genes: SLC15A1 or SLC15A2 Closed in the default model.

3147. Transport of TrpGlyVal, Extracellular
   H+ [extracellular] + Tryptophanyl-Glycyl-Valine [extracellular] → H+ [cytosol] + Tryptophanyl-Glycyl-Valine [cytosol]
   Genes: SLC15A1 or SLC15A2 Closed in the default model.

3148. Transport of TrpHisMet, Extracellular
   H+ [extracellular] + Tryptophanyl-Histidyl-Methionine [extracellular] → H+ [cytosol] + Tryptophanyl-Histidyl-Methionine [cytosol]
   Genes: SLC15A1 or SLC15A2 Closed in the default model.

3149. Transport of TrpIleLys, Extracellular
   H+ [extracellular] + Tryptophanyl-Isoleucyl-Lysine [extracellular] → H+ [cytosol] + Tryptophanyl-Isoleucyl-Lysine [cytosol]
   Genes: SLC15A1 or SLC15A2 Closed in the default model.

3150. Transport of TrpIleTrp, Extracellular
   H+ [extracellular] + Tryptophanyl-Isoleucyl-Tryptophan [extracellular] → H+ [cytosol] + Tryptophanyl-Isoleucyl-Tryptophan [cytosol]
   Genes: SLC15A1 or SLC15A2 Closed in the default model.

3151. Transport of TrpLeuVal, Extracellular
   H+ [extracellular] + Tryptophanyl-Leucyl-Valine [extracellular] → H+ [cytosol] + Tryptophanyl-Leucyl-Valine [cytosol]
   Genes: SLC15A1 or SLC15A2 Closed in the default model.

3152. Transport of TrpLys, Extracellular
   H+ [extracellular] + Tryptophanyl-Lysine [extracellular] → H+ [cytosol] + Tryptophanyl-Lysine [cytosol]
   Genes: SLC15A1 or SLC15A2 Closed in the default model.

3153. Transport of TrpMetArg, Extracellular
   H+ [extracellular] + Tryptophanyl-Methionyl-Arginine [extracellular] → H+ [cytosol] + Tryptophanyl-Methionyl-Arginine [cytosol]
   Genes: SLC15A1 or SLC15A2 Closed in the default model.

3154. Transport of TrpMetVal, Extracellular
   H+ [extracellular] + Tryptophanyl-Methionyl-Valine [extracellular] → H+ [cytosol] + Tryptophanyl-Methionyl-Valine [cytosol]
   Genes: SLC15A1 or SLC15A2 Closed in the default model.

3155. Transport of TrpPhe, Extracellular
   H+ [extracellular] + Tryptophanyl-Phenylalanine [extracellular] → H+ [cytosol] + Tryptophanyl-Phenylalanine [cytosol]
   Genes: SLC15A1 or SLC15A2 Closed in the default model.

3156. Transport of TrpProGly, Extracellular
   H+ [extracellular] + Tryptophanyl-Prolyl-Glycine [extracellular] → H+ [cytosol] + Tryptophanyl-Prolyl-Glycine [cytosol]
   Genes: SLC15A1 or SLC15A2 Closed in the default model.

3157. Transport of TrpProLeu, Extracellular
   H+ [extracellular] + Tryptophanyl-Prolyl-Leucine [extracellular] → H+ [cytosol] + Tryptophanyl-Prolyl-Leucine [cytosol]
   Genes: SLC15A1 or SLC15A2 Closed in the default model.

3158. Transport of TrpProVal, Extracellular
   H+ [extracellular] + Tryptophanyl-Prolyl-Valine [extracellular] → H+ [cytosol] + Tryptophanyl-Prolyl-Valine [cytosol]
   Genes: SLC15A1 or SLC15A2 Closed in the default model.

3159. Transport of TrpSertyr, Extracellular
   H+ [extracellular] + Tryptophanyl-Seryl-Tyrosine [extracellular] → H+ [cytosol] + Tryptophanyl-Seryl-Tyrosine [cytosol]
   Genes: SLC15A1 or SLC15A2 Closed in the default model.

3160. Transport of TrpThrGlu, Extracellular
   H+ [extracellular] + Tryptophanyl-Threonyl-Glutamate [extracellular] → H+ [cytosol] + Tryptophanyl-Threonyl-Glutamate [cytosol]
   Genes: SLC15A1 or SLC15A2 Closed in the default model.

3161. Transport of TrpThrIle, Extracellular
   H+ [extracellular] + Tryptophanyl-Threonyl-Isoleucine [extracellular] → H+ [cytosol] + Tryptophanyl-Threonyl-Isoleucine [cytosol]
   Genes: SLC15A1 or SLC15A2 Closed in the default model.

3162. Transport of TrpThrtyr, Extracellular
   H+ [extracellular] + Tryptophanyl-Threonyl-Tyrosine [extracellular] → H+ [cytosol] + Tryptophanyl-Threonyl-Tyrosine [cytosol]
   Genes: SLC15A1 or SLC15A2 Closed in the default model.

3163. Transport of TrptyrGln, Extracellular
   H+ [extracellular] + Tryptophanyl-Tyrosyl-Glutamine [extracellular] → H+ [cytosol] + Tryptophanyl-Tyrosyl-Glutamine [cytosol]
   Genes: SLC15A1 or SLC15A2 Closed in the default model.

3164. Transport of Trptyrtyr, Extracellular
   H+ [extracellular] + Tryptophanyl-Tyrosyl-Tyrosine [extracellular] → H+ [cytosol] + Tryptophanyl-Tyrosyl-Tyrosine [cytosol]
   Genes: SLC15A1 or SLC15A2 Closed in the default model.

3165. Transport of TrpValAsp, Extracellular
   H+ [extracellular] + Tryptophanyl-Valyl-Aspartate [extracellular] → H+ [cytosol] + Tryptophanyl-Valyl-Aspartate [cytosol]
   Genes: SLC15A1 or SLC15A2 Closed in the default model.

3166. Transport of TyrAla, Extracellular
   H+ [extracellular] + Tyrosyl-Alanine [extracellular] → H+ [cytosol] + Tyrosyl-Alanine [cytosol]
   Genes: SLC15A1 or SLC15A2 Closed in the default model.

3167. Transport of TyrAlaPhe, Extracellular
   H+ [extracellular] + Tyrosyl-Alaninyl-Phenylalanine [extracellular] → H+ [cytosol] + Tyrosyl-Alaninyl-Phenylalanine [cytosol]
   Genes: SLC15A1 or SLC15A2 Closed in the default model.

3168. Transport of TyrArgGlu, Extracellular
   H+ [extracellular] + Tyrosyl-Arginyl-Glutamate [extracellular] → H+ [cytosol] + Tyrosyl-Arginyl-Glutamate [cytosol]
   Genes: SLC15A1 or SLC15A2 Closed in the default model.

3169. Transport of TyrArgSer, Extracellular
   H+ [extracellular] + Tyrosyl-Arginyl-Serine [extracellular] → H+ [cytosol] + Tyrosyl-Arginyl-Serine [cytosol]
   Genes: SLC15A1 or SLC15A2 Closed in the default model.

3170. Transport of TyrAspArg, Extracellular
   H+ [extracellular] + Tyrosyl-Aspartyl-Arginine [extracellular] → H+ [cytosol] + Tyrosyl-Aspartyl-Arginine [cytosol]
   Genes: SLC15A1 or SLC15A2 Closed in the default model.

3171. Transport of TyrCysGly, Extracellular
   H+ [extracellular] + Tyrosyl-Cysteinyl-Glycine [extracellular] → H+ [cytosol] + Tyrosyl-Cysteinyl-Glycine [cytosol]
   Genes: SLC15A1 or SLC15A2 Closed in the default model.

3172. Transport of TyrCysThr, Extracellular
   H+ [extracellular] + Tyrosyl-Cysteinyl-Threonine [extracellular] → H+ [cytosol] + Tyrosyl-Cysteinyl-Threonine [cytosol]
   Genes: SLC15A1 or SLC15A2 Closed in the default model.

3173. Transport of TyrGlu, Extracellular
   H+ [extracellular] + Tyrosyl-Glutamate [extracellular] → H+ [cytosol] + Tyrosyl-Glutamate [cytosol]
   Genes: SLC15A1 or SLC15A2 Closed in the default model.

3174. Transport of TyrLeuArg, Extracellular
   H+ [extracellular] + Tyrosyl-Leucyl-Arginine [extracellular] → H+ [cytosol] + Tyrosyl-Leucyl-Arginine [cytosol]
   Genes: SLC15A1 or SLC15A2 Closed in the default model.

3175. Transport of TyrPhetyr, Extracellular
   H+ [extracellular] + Tyrosyl-Phenylalanyl-Tyrosine [extracellular] → H+ [cytosol] + Tyrosyl-Phenylalanyl-Tyrosine [cytosol]
   Genes: SLC15A1 or SLC15A2 Closed in the default model.

3176. Transport of TyrThr, Extracellular
   H+ [extracellular] + Tyrosyl-Threonine [extracellular] → H+ [cytosol] + Tyrosyl-Threonine [cytosol]
   Genes: SLC15A1 or SLC15A2 Closed in the default model.

3177. Transport of TyrTrpPhe, Extracellular
   H+ [extracellular] + Tyrosyl-Tryptophanyl-Phenylalanine [extracellular] → H+ [cytosol] + Tyrosyl-Tryptophanyl-Phenylalanine [cytosol]
   Genes: SLC15A1 or SLC15A2 Closed in the default model.

3178. Transport of Tyrtyr, Extracellular
   H+ [extracellular] + Tyrosyl-Tyrosine [extracellular] → H+ [cytosol] + Tyrosyl-Tyrosine [cytosol]
   Genes: SLC15A1 or SLC15A2 Closed in the default model.

3179. Transport of TyrValMet, Extracellular
   H+ [extracellular] + Tyrosyl-Valyl-Methionine [extracellular] → H+ [cytosol] + Tyrosyl-Valyl-Methionine [cytosol]
   Genes: SLC15A1 or SLC15A2 Closed in the default model.

3180. Transport of ValArgGly, Extracellular
   H+ [extracellular] + Valyl-Arginyl-Glycine [extracellular] → H+ [cytosol] + Valyl-Arginyl-Glycine [cytosol]
   Genes: SLC15A1 or SLC15A2 Closed in the default model.

3181. Transport of ValHisAsn, Extracellular
   H+ [extracellular] + Valyl-Histidyl-Asparagine [extracellular] → H+ [cytosol] + Valyl-Histidyl-Asparagine [cytosol]
   Genes: SLC15A1 or SLC15A2 Closed in the default model.

3182. Transport of ValLeuPhe, Extracellular
   H+ [extracellular] + Valyl-Leucyl-Phenylalanine [extracellular] → H+ [cytosol] + Valyl-Leucyl-Phenylalanine [cytosol]
   Genes: SLC15A1 or SLC15A2 Closed in the default model.

3183. Transport of ValLystyr, Extracellular
   H+ [extracellular] + Valyl-Lysyl-Tyrosine [extracellular] → H+ [cytosol] + Valyl-Lysyl-Tyrosine [cytosol]
   Genes: SLC15A1 or SLC15A2 Closed in the default model.

3184. Transport of ValPheArg, Extracellular
   H+ [extracellular] + Valyl-Phenylalanyl-Arginine [extracellular] → H+ [cytosol] + Valyl-Phenylalanyl-Arginine [cytosol]
   Genes: SLC15A1 or SLC15A2 Closed in the default model.

3185. Transport of ValProTrp, Extracellular
   H+ [extracellular] + Valyl-Prolyl-Tryptophan [extracellular] → H+ [cytosol] + Valyl-Prolyl-Tryptophan [cytosol]
   Genes: SLC15A1 or SLC15A2 Closed in the default model.

3186. Transport of ValSerArg, Extracellular
   H+ [extracellular] + Valyl-Seryl-Arginine [extracellular] → H+ [cytosol] + Valyl-Seryl-Arginine [cytosol]
   Genes: SLC15A1 or SLC15A2 Closed in the default model.

3187. Transport of ValTrpPhe, Extracellular
   H+ [extracellular] + Valyl-Tryptophanyl-Phenylalanine [extracellular] → H+ [cytosol] + Valyl-Tryptophanyl-Phenylalanine [cytosol]
   Genes: SLC15A1 or SLC15A2 Closed in the default model.

3188. Transport of ValTrpVal, Extracellular
   H+ [extracellular] + Valyl-Tryptophanyl-Valine [extracellular] → H+ [cytosol] + Valyl-Tryptophanyl-Valine [cytosol]
   Genes: SLC15A1 or SLC15A2 Closed in the default model.

3189. Transport of ValVal, Extracellular
   H+ [extracellular] + Valyl-Valine [extracellular] → H+ [cytosol] + Valyl-Valine [cytosol]
   Genes: SLC15A1 or SLC15A2 Closed in the default model.

3190. Transport of TrpGlyAsp, Extracellular
   H+ [extracellular] + Tryptophanyl-Glycyl-Aspartate [extracellular] → H+ [cytosol] + Tryptophanyl-Glycyl-Aspartate [cytosol]
   Genes: SLC15A1 or SLC15A2 Closed in the default model.

3191. Transport of 1-Gamma-Linolenoyl-Cholesterol, Cholesterol-Ester (18:3, Delta 6, 9, 12)
   1-Gamma-Linolenoyl-Cholesterol, Cholesterol-Ester (18:3, Delta 6, 9, 12) [extracellular] → 1-Gamma-Linolenoyl-Cholesterol, Cholesterol-Ester (18:3, Delta 6, 9, 12) [cytosol] Closed in the default model.

3192. Intracellular Transport of 1-Gamma-Linolenoyl-Cholesterol, Cholesterol-Ester (18:3, Delta 6, 9, 12)
   1-Gamma-Linolenoyl-Cholesterol, Cholesterol-Ester (18:3, Delta 6, 9, 12) [cytosol] → 1-Gamma-Linolenoyl-Cholesterol, Cholesterol-Ester (18:3, Delta 6, 9, 12) [lysosome] Closed in the default model.

3193. Transport of 1-Gamma-Linolenoyl-Cholesterol, Cholesterol-Ester (18:2, Delta 9, 12)
   1-Linoleoyl-Cholesterol, Cholesterol-Ester (18:2, Delta 9, 12) [extracellular] → 1-Linoleoyl-Cholesterol, Cholesterol-Ester (18:2, Delta 9, 12) [cytosol] Closed in the default model.

3194. Intracellular Transport of 1-Linoleoyl-Cholesterol, Cholesterol-Ester (18:2, Delta 9, 12)
   1-Linoleoyl-Cholesterol, Cholesterol-Ester (18:2, Delta 9, 12) [cytosol] → 1-Linoleoyl-Cholesterol, Cholesterol-Ester (18:2, Delta 9, 12) [lysosome] Closed in the default model.

3195. Transport of 1-Vaccenoyl-Cholesterol, Cholesterol-Ester (18:1, Delta 11)
   1-Vaccenoyl-Cholesterol, Cholesterol-Ester (18:1, Delta 11) [extracellular] → 1-Vaccenoyl-Cholesterol, Cholesterol-Ester (18:1, Delta 11) [cytosol] Closed in the default model.

3196. Intracellular Transport of 1-Vaccenoyl-Cholesterol, Cholesterol-Ester (18:1, Delta 11)
   1-Vaccenoyl-Cholesterol, Cholesterol-Ester (18:1, Delta 11) [cytosol] → 1-Vaccenoyl-Cholesterol, Cholesterol-Ester (18:1, Delta 11) [lysosome] Closed in the default model.

3197. Transport of 1-Timnodnoyl-Cholesterol, Cholesterol-Ester (20:5, Delta 5, 8, 11, 14, 17)
   1-Timnodnoyl-Cholesterol, Cholesterol-Ester (20:5, Delta 5,8,11,14,17) [extracellular] → 1-Timnodnoyl-Cholesterol, Cholesterol-Ester (20:5, Delta 5,8,11,14,17) [cytosol] Closed in the default model.

3198. Intracellular Transport of 1-Timnodnoyl-Cholesterol, Cholesterol-Ester (20:5, Delta 5, 8, 11, 14, 17)
   1-Timnodnoyl-Cholesterol, Cholesterol-Ester (20:5, Delta 5,8,11,14,17) [cytosol] → 1-Timnodnoyl-Cholesterol, Cholesterol-Ester (20:5, Delta 5,8,11,14,17) [lysosome] Closed in the default model.

3199. Transport of Cholesteryl Arachidonate, Cholesterol-Ester (20:4, Delta 5, 8, 11, 14)
   Cholesteryl Arachidonate, Cholesterol-Ester (20:4, Delta 5,8,11,14) [extracellular] → Cholesteryl Arachidonate, Cholesterol-Ester (20:4, Delta 5,8,11,14) [cytosol] Closed in the default model.

3200. Intracellular Transport of Cholesteryl Arachidonate, Cholesterol-Ester (20:4, Delta 5, 8, 11, 14)
   Cholesteryl Arachidonate, Cholesterol-Ester (20:4, Delta 5,8,11,14) [cytosol] → Cholesteryl Arachidonate, Cholesterol-Ester (20:4, Delta 5,8,11,14) [lysosome] Closed in the default model.

3201. Transport of Cholesteryl Docosahexanoate, Cholesterol-Ester (22:6, Delta 4, 7, 10, 13, 16, 19)
   Cholesteryl Docosahexanoate, Cholesterol-Ester (22:6, Delta 4,7,10,13,16,19) [extracellular] → Cholesteryl Docosahexanoate, Cholesterol-Ester (22:6, Delta 4,7,10,13,16,19) [cytosol] Closed in the default model.

3202. Intracellular Transport of Cholesteryl Docosahexanoate, Cholesterol-Ester (22:6, Delta 4, 7, 10, 13, 16, 19)
   Cholesteryl Docosahexanoate, Cholesterol-Ester (22:6, Delta 4,7,10,13,16,19) [cytosol] → Cholesteryl Docosahexanoate, Cholesterol-Ester (22:6, Delta 4,7,10,13,16,19) [lysosome] Closed in the default model.

3203. Transport of 3-Hydroxy Butyryl Carnitine
   3-Hydroxy Butyryl Carnitine [extracellular] ⇌ 3-Hydroxy Butyryl Carnitine [cytosol]

3204. Transport of 3-Hydroxydodecanoylcarnitine
   3-Hydroxydodecanoylcarnitine [extracellular] ⇌ 3-Hydroxydodecanoylcarnitine [cytosol]

3205. Transport of 3-Hydroxydecanoylcarnitine
   3-Hydroxydecanoylcarnitine [extracellular] ⇌ 3-Hydroxydecanoylcarnitine [cytosol]

3206. Transport of 3-Hydroxyhexadecenoylcarnitine
   3-Hydroxyhexadecenoylcarnitine [extracellular] ⇌ 3-Hydroxyhexadecenoylcarnitine [cytosol]

3207. Transport of 3-Hydroxyhexadecanoylcarnitine
   3-Hydroxyhexadecanoylcarnitine [extracellular] ⇌ 3-Hydroxyhexadecanoylcarnitine [cytosol]

3208. Transport of 3-Hydroxy-Isovaleryl Carnitine
   3-Hydroxy-Isovaleryl Carnitine [extracellular] ⇌ 3-Hydroxy-Isovaleryl Carnitine [cytosol]

3209. Transport of 3-Hydroxyoctadecadienoylcarnitine
   3-Hydroxyoctadecadienoylcarnitine [extracellular] ⇌ 3-Hydroxyoctadecadienoylcarnitine [cytosol]

3210. Transport of 3-Hydroxyoctadecanoyl Carnitine
   3-Hydroxyoctadecanoyl Carnitine [extracellular] ⇌ 3-Hydroxyoctadecanoyl Carnitine [cytosol]

3211. Transport of 3-Hydroxy-Octadecenoyl Carnitine
   3-Hydroxy-Octadecenoyl Carnitine [extracellular] → 3-Hydroxy-Octadecenoyl Carnitine [cytosol] Closed in the default model.

3212. Transport of 3-Hydroxy-Tetradecanoyl Carnitine
   3-Hydroxy-Tetradecanoyl Carnitine [extracellular] ⇌ 3-Hydroxy-Tetradecanoyl Carnitine [cytosol]

3213. Transport of 3-Hydroxy Tetradecenoyl-7-Carnitine
   3-Hydroxy Tetradecenoyl-7-Carnitine [extracellular] ⇌ 3-Hydroxy Tetradecenoyl-7-Carnitine [cytosol]

3214. Transport of 3-Hydroxy Trans7, 10-Hexadecadienoyl Carnitine
   3-Hydroxy Trans7,10-Hexadecadienoyl Carnitine [extracellular] ⇌ 3-Hydroxy Trans7,10-Hexadecadienoyl Carnitine [cytosol]

3215. Transport of 3-Hydroxy Trans5, 8Tetradecadienoyl Carnitine
   3-Hydroxy Trans5,8Tetradecadienoyl Carnitine [extracellular] ⇌ 3-Hydroxy Trans5,8Tetradecadienoyl Carnitine [cytosol]

3216. Transport of Decenoyl Carnitine
   Decenoyl Carnitine [extracellular] → Decenoyl Carnitine [cytosol] Closed in the default model.

3217. Transport of Decanoyl Carnitine
   Decanoyl Carnitine [extracellular] ⇌ Decanoyl Carnitine [cytosol]

3218. Transport of Sebacoyl Carnitine
   Sebacoyl Carnitine [extracellular] → Sebacoyl Carnitine [cytosol] Closed in the default model.

3219. Transport of Dodecanedioyl Carnitine
   Dodecanedioyl Carnitine [extracellular] ⇌ Dodecanedioyl Carnitine [cytosol]

3220. Transport of Hexadecanedioic Acid Mono-L-Carnitine Ester
   Hexadecanedioic Acid Mono-L-Carnitine Ester [extracellular] ⇌ Hexadecanedioic Acid Mono-L-Carnitine Ester [cytosol]

3221. Transport of Malonyl Carnitine
   Malonyl Carnitine [extracellular] → Malonyl Carnitine [cytosol] Closed in the default model.

3222. Transport of Succinyl Carnitine
   Succinyl Carnitine [extracellular] → Succinyl Carnitine [cytosol] Closed in the default model.

3223. Transport of Tiglyl Carnitine
   Tiglyl Carnitine [extracellular] ⇌ Tiglyl Carnitine [cytosol]

3224. Transport of Glutaryl Carnitine
   Glutaryl Carnitine [extracellular] ⇌ Glutaryl Carnitine [cytosol]

3225. Transport of Adipoyl Carnitine
   Adipoyl Carnitine [extracellular] ⇌ Adipoyl Carnitine [cytosol]

3226. Transport of Octenoyl Carnitine
   Octenoyl Carnitine [extracellular] → Octenoyl Carnitine [cytosol] Closed in the default model.

3227. Transport of Octanoyl Carnitine
   L-octanoylcarnitine [extracellular] → L-octanoylcarnitine [cytosol] Closed in the default model.

3228. Transport of Suberyl Carnitine
   Suberyl Carnitine [extracellular] ⇌ Suberyl Carnitine [cytosol]

3229. Transport of Lauroyl Carnitine
   Lauroyl Carnitine [extracellular] → Lauroyl Carnitine [cytosol] Closed in the default model.

3230. Transport of Dodecenoyl Carnitine
   Dodecenoyl Carnitine [extracellular] → Dodecenoyl Carnitine [cytosol] Closed in the default model.

3231. Transport of Decadienoyl Carnitine
   Decadienoyl Carnitine [extracellular] → Decadienoyl Carnitine [cytosol] Closed in the default model.

3232. Transport of Isovaleryl Carnitine
   Isovaleryl Carnitine [extracellular] ⇌ Isovaleryl Carnitine [cytosol]

3233. Transport of Tetradecadienoyl Carnitine
   Tetradecadienoyl Carnitine [extracellular] → Tetradecadienoyl Carnitine [cytosol] Closed in the default model.

3234. Transport of Tetradecenoyl Carnitine
   Tetradecenoyl Carnitine [extracellular] → Tetradecenoyl Carnitine [cytosol] Closed in the default model.

3235. Intracellular Transport for Benzoyl-Glycine
   hippurate [mitochondria] → hippurate [cytosol] Closed in the default model.

3236. Transport of Hippurate (Benzoylglycine), Extracellular
   hippurate [cytosol] ⇌ hippurate [extracellular]

3237. Transport of Phenylacetylglycine, Mitochondrial
   phenylacetylglycine [mitochondria] → phenylacetylglycine [cytosol] Closed in the default model.

3238. Transport of phenylacetylglycine
   phenylacetylglycine [cytosol] → phenylacetylglycine [extracellular]
   Evidence: PMID 19072164 Closed in the default model.

3239. Transport of Hexanoate (N-C6:0), Mitochondrial
   Hexanoate (N-C6:0) [mitochondria] → Hexanoate (N-C6:0) [cytosol] Closed in the default model.

3240. Transport of Hexanoate (N-C6:0), Extracellular
   Hexanoate (N-C6:0) [cytosol] → Hexanoate (N-C6:0) [extracellular] Closed in the default model.

3241. Transport of Hexanoate (N-C6:0), Peroxisome
   Hexanoate (N-C6:0) [peroxisome] → Hexanoate (N-C6:0) [cytosol] Closed in the default model.

3242. Intracellular Transport of Pacald
   phenylacetaldehyde [cytosol] → phenylacetaldehyde [mitochondria] Closed in the default model.

3243. Transport of Homocystine
   L-Homocystine [cytosol] ⇌ L-Homocystine [extracellular]

3244. 3-Methoxytyramine Secretion via Secretory Vesicle (ATP Driven)
   3 3-methoxytyramine [cytosol] + 2 ATP [cytosol] + 2 H2O [cytosol] → 2 ADP [cytosol] + 2 H+ [cytosol] + 2 Pi [cytosol] + 3 3-methoxytyramine [extracellular]
   Evidence: PMID 21749716

3245. Homocysteine Transport, Extracellular
   homocysteine [extracellular] ⇌ homocysteine [cytosol]
   Evidence: PMID 21749716

3246. Proton Diffusion
   H+ [extracellular] → H+ [cytosol]
   Evidence: PMID 21749716 Closed in the default model.

3247. Thiamine Monophosphate Transport (Passive - Red Blood Cell)
   thiamin-P [extracellular] → thiamin-P [cytosol]
   Evidence: PMID 21749716 Closed in the default model.

3248. Core4 (Mucin O-Glycan) Export
   core 4 [Golgi apparatus] → core 4 [extracellular]
   Evidence: PMID 25901891 Closed in the default model.

3249. Core5 (Mucin O-Glycan) Export
   core 5 [Golgi apparatus] → core 5 [extracellular]
   Evidence: PMID 25901891 Closed in the default model.

3250. Core7 (Mucin O-Glycan) Export
   core 7 [Golgi apparatus] → core 7 [extracellular]
   Evidence: PMID 25901891 Closed in the default model.

3251. Core8 (Mucin O-Glycan) Export
   core 8 [Golgi apparatus] → core 8 [extracellular]
   Evidence: PMID 25901891 Closed in the default model.

3252. Dst_Antigen (Mucin O-Glycan) Export
   disialyl-T antigen [Golgi apparatus] → disialyl-T antigen [extracellular]
   Evidence: PMID 25901891

3253. De-Fuc Form of Pa6 (W/O Peptide Linkage) Transport, Lysosome to Extracellular
   de-Fuc form of PA6 (wo peptide linkage) [extracellular] → de-Fuc form of PA6 (wo peptide linkage) [cytosol]
   Evidence: PMID 25901891 Closed in the default model.

3254. Stn_Antigen (Mucin O-Glycan) Export
   sialyl-Tn antigen [Golgi apparatus] → sialyl-Tn antigen [extracellular]
   Evidence: PMID 25901891

3255. Transport of F1Alpha, Lysosomal, EC 6.2.1.2
   F1alpha [extracellular] ⇌ F1alpha [lysosome]

3256. Transport of F1Alpha, Golgi Apparatus
   F1alpha [extracellular] ⇌ F1alpha [Golgi apparatus]

3257. MAR08259
   F1alpha [Golgi apparatus] → F1alpha [lysosome] Closed in the default model.

3258. Transport of gncore  1, Golgi Apparatus
   glcnac-alpha-1,4-core 1 [Golgi apparatus] → glcnac-alpha-1,4-core 1 [cytosol] Closed in the default model.

3259. Extracellular Transport of gncore  1
   glcnac-alpha-1,4-core 1 [cytosol] → glcnac-alpha-1,4-core 1 [extracellular] Closed in the default model.

3260. Transport of 3-(4-Hydroxyphenyl)Lactate, Mitochondrial
   4-hydroxyphenyllactate [cytosol] + H+ [cytosol] → H+ [mitochondria] + 4-hydroxyphenyllactate [mitochondria] Closed in the default model.

3261. Transport of 3-Hydroxy-Isobutyrate, Mitochondrial
   3-hydroxyisobutyrate [mitochondria] → 3-hydroxyisobutyrate [cytosol]

3262. Transport of 3-Hydroxy-2-Methylpropanoate, Diffusion, EC 3.1.1.4
   3-hydroxyisobutyrate [cytosol] ⇌ 3-hydroxyisobutyrate [extracellular]

3263. Transport of 3-Hydroxypropionate, Mitochondrial
   hydracrylate [cytosol] ⇌ hydracrylate [mitochondria]

3264. Transport of N-Acetyl-L-Glutamate, Mitochondrial, EC 6.2.1.2
   N-acetyl-L-glutamate [cytosol] → N-acetyl-L-glutamate [mitochondria] Closed in the default model.

3265. Transport of L-Homoserine, Mitochondrial
   homoserine [mitochondria] → homoserine [cytosol] Closed in the default model.

3266. Transport of Phosphatidyl Glycerol Phosphate, Mitochondrial, EC 6.2.1.2
   PGP-CL pool [mitochondria] ⇌ PGP-CL pool [cytosol]

3267. Transport of O-Methylhippurate, Extracellular
   O-methylhippurate [cytosol] ⇌ O-methylhippurate [extracellular]
   Evidence: PMID 4436409

3268. Transport of Prostaglandin E2, Mitochondrial
   prostaglandin E2 [mitochondria] → prostaglandin E2 [cytosol] Closed in the default model.

3269. Transport of 5Alpha-Cholest-7-En-3Beta-Ol, Endoplasmatic Reticulum
   lathosterol [cytosol] ⇌ lathosterol [endoplasmic reticulum]

3270. Transport of Phosphatidylglycerol, Endoplasmatic Reticulum
   PG-CL pool [mitochondria] ⇌ PG-CL pool [cytosol]

3271. Phosphatidylglycerol Transport, EC 3.1.3.18
   PG-CL pool [extracellular] ⇌ PG-CL pool [cytosol]
   Evidence: PMID 2164460, 6290284

3272. Phosphatidylglycerol Transport by ABCa3
   ATP [cytosol] + H2O [cytosol] + PG-CL pool [cytosol] → ADP [cytosol] + H+ [cytosol] + Pi [cytosol] + PG-CL pool [extracellular]
   Genes: ABCA3 Closed in the default model.

3273. Transport of Phosphorylase-Limit Dextrin
   glycogenin G4G4 [cytosol] ⇌ glycogenin G4G4 [extracellular]

3274. Transport of 3Alpha, 7Alpha-Dihydroxy-5Beta-Cholestanate, Active Transport
   3alpha,7alpha-dihydroxy-5beta-cholestanate [cytosol] + ATP [cytosol] + H2O [cytosol] → ADP [cytosol] + H+ [cytosol] + Pi [cytosol] + 3alpha,7alpha-dihydroxy-5beta-cholestanate [extracellular]
   Genes: ABCB11 or ABCC3 or ABCC11
   Evidence: PMID 19498215 Closed in the default model.

3275. Transport of 3Alpha, 7Alpha-Dihydroxy-5Beta-Cholestanate, Sodium Symport
   3alpha,7alpha-dihydroxy-5beta-cholestanate [cytosol] + Na+ [cytosol] ⇌ Na+ [extracellular] + 3alpha,7alpha-dihydroxy-5beta-cholestanate [extracellular]
   Genes: SLC10A1
   Evidence: PMID 19498215

3276. Transport of 3Alpha, 7Alpha, 12Alpha-Trihydroxy-5Beta-Cholestanoate, Active Transport
   3alpha,7alpha,12alpha-trihydroxy-5beta-cholestanate [cytosol] + ATP [cytosol] + H2O [cytosol] → ADP [cytosol] + H+ [cytosol] + Pi [cytosol] + 3alpha,7alpha,12alpha-trihydroxy-5beta-cholestanate [extracellular]
   Genes: ABCB11 or ABCC3 or ABCC11
   Evidence: PMID 19498215 Closed in the default model.

3277. Transport of 3Alpha, 7Alpha, 12Alpha-Trihydroxy-5Beta-Cholestanoate, Sodium Symport
   3alpha,7alpha,12alpha-trihydroxy-5beta-cholestanate [cytosol] + Na+ [cytosol] ⇌ Na+ [extracellular] + 3alpha,7alpha,12alpha-trihydroxy-5beta-cholestanate [extracellular]
   Genes: SLC10A1
   Evidence: PMID 19498215

3278. Transport of 5Beta-Cholestane-3Alpha, 7Alpha, 26-Triol, Active Transport
   5beta-cholestane-3alpha,7alpha,26-triol [cytosol] + ATP [cytosol] + H2O [cytosol] → ADP [cytosol] + H+ [cytosol] + Pi [cytosol] + 5beta-cholestane-3alpha,7alpha,26-triol [extracellular]
   Genes: ABCB11 or ABCC3 or ABCC11
   Evidence: PMID 19498215 Closed in the default model.

3279. Transport of 5Beta-Cholestane-3Alpha, 7Alpha, 26-Triol, Sodium Symport
   5beta-cholestane-3alpha,7alpha,26-triol [cytosol] + Na+ [cytosol] → Na+ [extracellular] + 5beta-cholestane-3alpha,7alpha,26-triol [extracellular]
   Genes: SLC10A1
   Evidence: PMID 19498215 Closed in the default model.

3280. Transport of 7-Ketolithocholate, Active Transport
   ATP [cytosol] + H2O [cytosol] + 7-Ketolithocholate [cytosol] → ADP [cytosol] + H+ [cytosol] + Pi [cytosol] + 7-Ketolithocholate [extracellular]
   Genes: ABCB11 or ABCC3 or ABCC11
   Evidence: PMID 19498215 Closed in the default model.

3281. Transport of 7-Ketolithocholate, Sodium Symport
   Na+ [cytosol] + 7-Ketolithocholate [cytosol] → Na+ [extracellular] + 7-Ketolithocholate [extracellular]
   Genes: SLC10A1
   Evidence: PMID 19498215 Closed in the default model.

3282. Transport of Glycylleucine by the Apical Pept1 Amino Acid Transporters
   H+ [extracellular] + Glycylleucine [extracellular] → H+ [cytosol] + Glycylleucine [cytosol]
   Genes: SLC15A1
   Evidence: PMID 7858848, 14965252, 14977407, 10330047

3283. Transport of Phenylpyruvate via Proton Symport
   H+ [extracellular] + phenylpyruvate [extracellular] ⇌ H+ [cytosol] + phenylpyruvate [cytosol]
   Genes: SLC16A7 or SLC16A3 or SLC16A1
   Evidence: PMID 4418160

3284. Transport of Phenylpyruvate via Proton Symport, Mitochondrial
   H+ [mitochondria] + phenylpyruvate [mitochondria] ⇌ H+ [cytosol] + phenylpyruvate [cytosol]
   Genes: MPC1 and MPC2
   Evidence: PMID 22883228, 25748677

3285. Transport 3-Methoxy-4-Hydroxymandelate, Extracellular
   vanillylmandelate [cytosol] → vanillylmandelate [extracellular]
   Evidence: PMID 15317907

3286. Transport of Glyoxylate, Extracellular
   glyoxalate [cytosol] → glyoxalate [extracellular]
   Evidence: PMID 17055076, 23966945

3287. 2-Methylbutyrylglycine Transport, Mitochondrial
   2-methylbutyrylglycine [mitochondria] → 2-methylbutyrylglycine [cytosol] Closed in the default model.

3288. 3-Methyl-Crotonyl-Glycine Transport, Mitochondrial
   3-methylcrotonoylglycine [mitochondria] → 3-methylcrotonoylglycine [cytosol] Closed in the default model.

3289. Isovalerylglycine Transport, Mitochondrial
   isovalerylglycine [mitochondria] → isovalerylglycine [cytosol]

3290. Transport of N-Acetyl-Tyrosine into Cytosol
   N-Acetyl-Tyrosine [mitochondria] → N-Acetyl-Tyrosine [cytosol]
   Evidence: PMID 7705801, 2507878, 11005799 Closed in the default model.

3291. Secretion of N-Acetyl-Tyrosine
   N-Acetyl-Tyrosine [cytosol] → N-Acetyl-Tyrosine [extracellular]
   Evidence: PMID 7705801, 2507878, 11005799 Closed in the default model.

3292. Transport of Succinylacetone
   Succinylacetone [cytosol] → Succinylacetone [extracellular]

3293. Transport of Acetyl-Vanilalanine
   N-Acetylvanilalanine [mitochondria] → N-Acetylvanilalanine [cytosol] Closed in the default model.

3294. Secretion of Acetyl-Vanilalanine
   N-Acetylvanilalanine [cytosol] → N-Acetylvanilalanine [extracellular] Closed in the default model.

3295. Secretion of Vanil-Lactate
   Vanil-Lactate [cytosol] → Vanil-Lactate [extracellular] Closed in the default model.

3296. Transport of 2-Hydroxy-3-Methyl-Valerate
   2-Hydroxy-3-Methyl-Valerate [cytosol] → 2-Hydroxy-3-Methyl-Valerate [extracellular] Closed in the default model.

3297. Transport of 2-Hydroxy-Isovalerate
   2-Hydroxy-Isovalerate [cytosol] ⇌ 2-Hydroxy-Isovalerate [extracellular]

3298. Transport of 2-Methyl-3-Hydroxy-Butyrate, Mitochondrial
   2-Methyl-3-Hydroxy-Butyrate [mitochondria] → 2-Methyl-3-Hydroxy-Butyrate [cytosol] Closed in the default model.

3299. Transport of 2-Methyl-3-Hydroxy-Butyrate, Extracellular
   2-Methyl-3-Hydroxy-Butyrate [cytosol] → 2-Methyl-3-Hydroxy-Butyrate [extracellular] Closed in the default model.

3300. Transport of 2-Methyl-3-Oxo-Valerate, Mitochondrial
   2-Methyl-3-Oxo-Valerate [mitochondria] → 2-Methyl-3-Oxo-Valerate [cytosol]

3301. Transport of 2-Methyl-3-Hydroxy-Valerate
   2-Methyl-3-Hydroxy-Valerate [cytosol] → 2-Methyl-3-Hydroxy-Valerate [extracellular]

3302. Transport of 3-Hydroxy-3-Methyl-Glutarate
   3-Hydroxy-3-Methyl-Glutarate [cytosol] → 3-Hydroxy-3-Methyl-Glutarate [extracellular]

3303. Transport of 3-Methyl-Glutaconate, Mitochondrial
   3-Methyl-Glutaconate [mitochondria] → 3-Methyl-Glutaconate [cytosol] Closed in the default model.

3304. Transport of 3-Methyl-Glutaconate, Extracellular
   3-Methyl-Glutaconate [cytosol] → 3-Methyl-Glutaconate [extracellular] Closed in the default model.

3305. Transport of 3-Methyl-Glutarate
   3-Methyl-Glutarate [cytosol] → 3-Methyl-Glutarate [extracellular] Closed in the default model.

3306. Transport of Propionyl-Glycine, Mitochondrial
   Propionyl-Glycine [mitochondria] → Propionyl-Glycine [cytosol] Closed in the default model.

3307. Transport of Propionyl-Glycine, Extracellular
   Propionyl-Glycine [cytosol] → Propionyl-Glycine [extracellular] Closed in the default model.

3308. Transport of Mevalonate-Lactone
   Mevalonate-Lactone [cytosol] → Mevalonate-Lactone [extracellular]
   Evidence: PMID 11522061 Closed in the default model.

3309. Transport of Tiglylglycine, Mitochondrial
   Tiglyl Glycine [mitochondria] → Tiglyl Glycine [cytosol] Closed in the default model.

3310. Transport of Tiglylglycine, Extracellular
   Tiglyl Glycine [cytosol] → Tiglyl Glycine [extracellular] Closed in the default model.

3311. Transport of 3-Hydroxy-Glutarate, Mitochondrial
   3-Hydroxy-Glutarate [mitochondria] → 3-Hydroxy-Glutarate [cytosol]
   Evidence: PMID 16573641, 18348873, 16111821

3312. Transport of 3-Hydroxy-Glutarate, Extracellular
   3-Hydroxy-Glutarate [cytosol] → 3-Hydroxy-Glutarate [extracellular]
   Evidence: PMID 16573641, 18348873, 16111821

3313. Transport of Glutaconate, Mitochondrial
   Glutaconate [mitochondria] → Glutaconate [cytosol]
   Evidence: PMID 15922108 Closed in the default model.

3314. Transport of Glutaconate, Extracellular
   Glutaconate [cytosol] → Glutaconate [extracellular]
   Evidence: PMID 15922108 Closed in the default model.